Pentose and glucuronate interconversions in Staphylococcus epidermidis NIH06004
Subsystem of AGORA2 Staphylococcus epidermidis NIH06004, a genome-scale metabolic model of Staphylococcus epidermidis NIH06004, version 2.01. It holds 9 reactions and 15 genes.

reaction | equation | compartment | EC | gene rule | PMID
D-Arabinonate hydro-lyase | D-Arabinonate <=> 2-Dehydro-3-deoxy-D-xylonate + H2O | cytosol | - | EQW00_RS08755 [WP_001831657.1] | -
L-arabinitol:NADP oxidoreductase | L-arabinitol + NADP+ <=> L-arabinose + H+ + NADPH | cytosol | 1.1.1.21 | HMPREF1389_RS05345 or HMPREF1389_RS02255 | -
L-arabinose isomerase | L-arabinose <=> L-Ribulose | cytosol | 5.3.1.4 | manA [WP_001831892.1] or HMPREF1389_RS10025 or WP_001829908.1 | -
2-dehydro-3-deoxygluconokinase | 2-Dehydro-3-deoxy-D-gluconate + ATP => 2-Dehydro-3-deoxy-D-gluconate 6-phosphate + ADP + H+ | cytosol | 2.7.1.178, 2.7.1.45 | HMPREF1389_RS01160 | -
D ribose aldose ketose isomerase | D-ribose <=> D-ribulose | cytosol | - | HMPREF1389_RS04165 | -
L-Galactono-1,4-lactone:oxygen 3-oxidoreductase | L-Galactono-1,4-lactone + O2 <=> L-ascorbate + Hydrogen peroxide + H+ | cytosol | - | hemY [WP_002469574.1] | -
ATP:D-galacturonate 1-phosphotransferase | ATP + D-Galacturonate <=> ADP + D-Galacturonate 1-phosphate | cytosol | - | udk [WP_001830824.1] | -
L-ribulose-5-phosphate 3-epimerase | L-Ribulose 5-phosphate <=> L-Xylulose 5-phosphate | cytosol | 5.1.3.22, 5.-.-.- | 1155134.3.978_38.peg | -
xylose isomerase | aldehydo-D-xylose <=> D-xylulose | cytosol | 5.3.1.5 | WP_002505084.1 or EQW00_RS09345 [WP_001831993.1] or HMPREF1389_RS00265 or HMPREF1389_RS06190 | -